AGORA2 Enterobacter asburiae L1: Phenylalanine metabolism
Organism: Enterobacter asburiae L1
13 reactions and 16 genes.

- D-Erythrose 4-phosphate + H2O + Phosphoenolpyruvate -> 2-Dehydro-3-deoxy-D-arabino-heptonate 7-phosphate + phosphate in the cytosol. 3-deoxy-D-arabino-heptulosonate 7-phosphate synthetase (EC 4.1.2.15), encoded by (DI57_RS12125 or DI57_RS09600 or DI57_RS02395) and unknown genes.
- 2-Dehydro-3-deoxy-D-arabino-heptonate 7-phosphate -> 3-Dehydroquinate + phosphate in the cytosol. 3-dehydroquinate synthase (EC 4.2.3.4), encoded by DI57_RS20155.
- 3-Dehydroquinate -> 3-Dehydroshikimate + H2O in the cytosol. 3-dehydroquinate dehydratase, irreversible (EC 4.2.1.10), encoded by DI57_RS20690.
- 3-Dehydroshikimate + H+ + NADPH <-> NADP+ + Shikimate in the cytosol. shikimate dehydrogenase (EC 1.1.1.25), encoded by DI57_RS20555.
- ATP + Shikimate -> ADP + H+ + Shikimate 5-phosphate in the cytosol. shikimate kinase (EC 2.7.1.71), encoded by DI57_RS20150 or DI57_RS13850.
- Phosphoenolpyruvate + Shikimate 5-phosphate <-> 5-O-(1-Carboxyvinyl)-3-phosphoshikimate + phosphate in the cytosol. 3-phosphoshikimate 1-carboxyvinyltransferase (EC 2.5.1.19), encoded by DI57_RS11180.
- 5-O-(1-Carboxyvinyl)-3-phosphoshikimate -> chorismate + phosphate in the cytosol. chorismate synthase (EC 4.2.3.5), encoded by DI57_RS03495.
- L-Arogenate + Oxaloacetate <-> L-aspartate + Prephenate in the cytosol. L-arogenate:2-oxoglutarate aminotransferase (EC 2.6.1.57), encoded by DI57_RS16895.
- H+ + Prephenate -> CO2 + H2O + keto-phenylpyruvate in the cytosol. prephenate dehydratase (EC 4.2.1.51), encoded by DI57_RS02410.
- 2-Oxoglutarate + L-phenylalanine <-> L-glutamate + keto-phenylpyruvate in the cytosol. Phenylalanine Transaminase (EC 2.6.1.1, 2.6.1.42, 2.6.1.5, 2.6.1.57, 2.6.1.58, 2.6.1.9), encoded by DI57_RS16895 or (DI57_RS04710 and unknown gene).
- Pyrroloquinoline-quinone + Quinate -> 3-Dehydroquinate + Reduced pyrroloquinoline-quinone in the cytosol. Quinate:pyrroloquinoline-quinone 5-oxidoreductase (EC 1.1.99.25), encoded by DI57_RS08035.
- H2O + NAD+ + phenylacetaldehyde -> 2 H+ + NADH + phenylacetate in the cytosol. Phenylacetaldehyde:NAD+ Oxidoreductase Phenylalanine Metabolism Styrene Degradation (EC 1.2.1.5), encoded by DI57_RS08520.
- ATP + CoA + phenylacetate -> AMP + phenylacetyl-CoA(4-) + Diphosphate in the cytosol. Phenylacetate Coenzyme A Ligase (EC 6.2.1.30), encoded by DI57_RS08430.